Cardiolipin Biosynthesis CL(a-13:0/i-12:0/a-15:0/18:2(9Z,11Z)) (SMP0045293, PW046198)

Organism: Homo sapiens
Category: Disease

Description:
Cardiolipin (CL) is an important component of the inner mitochondrial membrane where it constitutes about 20% of the total lipid composition. It is essential for the optimal function of numerous enzymes that are involved in mitochondrial energy metabolism. (Wikipedia) Cardiolipin biosynthesis occurs mainly in the mitochondria, but there also exists an alternative synthesis route for CDP-diacylglycerol that takes place in the endoplasmic reticulum. This second route may supplement this pathway. All membrane-localized enzymes are coloured dark green in the image. First, dihydroxyacetone phosphate (or glycerone phosphate) from glycolysis is used by the cytosolic enzyme glycerol-3-phosphate dehydrogenase [NAD(+)] to synthesize sn-glycerol 3-phosphate. Second, the mitochondrial outer membrane enzyme glycerol-3-phosphate acyltransferase esterifies an acyl-group to the sn-1 position of sn-glycerol 3-phosphate to form 1-acyl-sn-glycerol 3-phosphate (lysophosphatidic acid or LPA). Third, the enzyme 1-acyl-sn-glycerol-3-phosphate acyltransferase converts LPA into phosphatidic acid (PA or 1,2-diacyl-sn-glycerol 3-phosphate) by esterifying an acyl-group to the sn-2 position of the glycerol backbone. PA is then transferred to the inner mitochondrial membrane to continue cardiolipin synthesis. Fourth, magnesium-dependent phosphatidate cytidylyltransferase catalyzes the conversion of PA into CDP-diacylglycerol. Fifth, CDP-diacylglycerol--glycerol-3-phosphate 3-phosphatidyltransferase synthesizes phosphatidylglycerophosphate (PGP). Sixth, phosphatidylglycerophosphatase and protein-tyrosine phosphatase dephosphorylates PGP to form phosphatidylglycerol (PG). Last, cardiolipin synthase catalyzes the synthesis of cardiolipin by transferring a phosphatidyl group from a second CDP-diacylglycerol to PG. It requires a divalent metal cation cofactor. Newly synthesized cardiolipins undergo remodeling, a process carried out by the enzyme tafazzin. A mutated tafazzin gene disrupts this post-synthetic remodeling and causes Barth syndrome (BTHS), an X-linked human disease (PMID: 16973164). BTHS patients seem to lack acyl specificity and consequently, many potential cardiolipin species can exist (PMID: 16226238).

Proteins:
Phosphatidate cytidylyltransferase 2 (CDS2, O95674); Cardiolipin synthase (CRLS1, Q9UJA2); CDP-diacylglycerol--glycerol-3-phosphate 3-phosphatidyltransferase, mitochondrial (PGS1, Q32NB8); Glycerol-3-phosphate acyltransferase 1, mitochondrial (GPAM, Q9HCL2); Glycerol-3-phosphate dehydrogenase [NAD(+)], cytoplasmic (GPD1, P21695); Phosphatidylglycerophosphatase and protein-tyrosine phosphatase 1 (PTPMT1, Q8WUK0); 1-acyl-sn-glycerol-3-phosphate acyltransferase epsilon (AGPAT5, Q9NUQ2)

Metabolites:
Anteisotridecanoyl-CoA; CDP-DG(a-13:0/i-12:0); CDP-DG(a-15:0/18:2(9Z,11Z)); CL(a-13:0/i-12:0/a-15:0/18:2(9Z,11Z)); Coenzyme A; Cytidine monophosphate; Cytidine triphosphate; Dihydroxyacetone phosphate; Glycerol 3-phosphate; Hydrogen Ion; Isododecanoyl-CoA; LPA(a-13:0/0:0); NAD; NADH; PA(a-13:0/i-12:0); PG(a-13:0/i-12:0); PGP(a-13:0/i-12:0); Phosphate; Pyrophosphate; Water

Reactions:
1. NADH + Dihydroxyacetone phosphate + Hydrogen Ion => NAD + Glycerol 3-phosphate; enzyme: Glycerol-3-phosphate dehydrogenase [NAD(+)], cytoplasmic (GPD1)
2. Anteisotridecanoyl-CoA + Glycerol 3-phosphate => Coenzyme A + LPA(a-13:0/0:0); enzyme: Glycerol-3-phosphate acyltransferase 1, mitochondrial (GPAM)
3. Isododecanoyl-CoA + LPA(a-13:0/0:0) => Coenzyme A + PA(a-13:0/i-12:0); enzyme: 1-acyl-sn-glycerol-3-phosphate acyltransferase epsilon (AGPAT5)
4. PA(a-13:0/i-12:0) + Cytidine triphosphate => CDP-DG(a-13:0/i-12:0) + Pyrophosphate; enzyme: Phosphatidate cytidylyltransferase 2 (CDS2); EC 2.7.7.41
5. CDP-DG(a-13:0/i-12:0) + Glycerol 3-phosphate => Cytidine monophosphate + PGP(a-13:0/i-12:0); enzyme: CDP-diacylglycerol--glycerol-3-phosphate 3-phosphatidyltransferase, mitochondrial (PGS1); EC 2.7.8.5
6. Water + PGP(a-13:0/i-12:0) => PG(a-13:0/i-12:0) + Phosphate; enzyme: Phosphatidylglycerophosphatase and protein-tyrosine phosphatase 1 (PTPMT1)
7. CDP-DG(a-15:0/18:2(9Z,11Z)) + PG(a-13:0/i-12:0) => Cytidine monophosphate + CL(a-13:0/i-12:0/a-15:0/18:2(9Z,11Z)); enzyme: Cardiolipin synthase (CRLS1)

Linked pathways:
Glycolysis via Dihydroxyacetone phosphate

References:
PMID 16678169, PMID 21173190, PMID 22409430, PMID 18238778, PMID 16460752, PMID 24549054, PMID 7772607, PMID 14702039, PMID 17974005